Pyruvate metabolism in Staphylococcus aureus subsp. aureus DSM 20231
Subsystem of 1241616.6 (emmamglass/PATHGENN), a genome-scale metabolic model of Staphylococcus aureus subsp. aureus DSM 20231. It holds 14 reactions and 29 genes.
The model file names no subsystems; reactions are grouped by the subsystem or pathway that their identifiers have in BiGG, VMH, KEGG or MetaCyc, so a group may be only a fragment of its pathway.
Gene identifiers with a prefix, such as fsi:Flexsi_0903, appear to be sequence matches in KEGG and can belong to other species.

reaction | equation | compartment | EC | gene rule | PMID
Glyoxalase Ii | (R)-S-Lactoylglutathione + H2O ⇌ GSH + D-Lactate + H+ | cytosol | 3.1.2.6 | fsi:Flexsi_0903 or sha:SH1371 or phx:KGNDJEFE_00345 or laci:CW733_06285 or stha:NCTC11429_00631 or tni:TVNIR_1685 or myg:ASO20_01050 or pnp:IJ22_35160 or sau:SA1375 or suv:SAVC_00150 | -
(R)-S-Lactoylglutathione methylglyoxal-lyase (isomerizing) | (R)-S-Lactoylglutathione ⇌ 2-Oxopropanal + GSH | cytosol | 4.4.1.5 | xbo:XBJ1_2174 or sam:MW1463 or cohn:KCTCHS21_57290 or mcht:MCHIJ_28720 | -
(R)-Lactate Hydro-Lyase | H2O + 2-Oxopropanal → H+ + D-Lactate | cytosol | 4.2.1.130 | sau:SA0509 | -
D-Lactate Dehydrogenase | NAD + D-Lactate ⇌ NADH + Pyruvate + H+ | cytosol | 1.1.1.28 | sac:SACOL2535 or sac:SACOL2574 | -
NTP:pyruvate O2-phosphotransferase | NTP + Pyruvate ⇌ NDP + Phosphoenolpyruvate + H+ | cytosol | 2.7.1.40 | sau:SA1520 | -
'malic' enzyme | NAD + L-Malate ⇌ NADH + CO2 + Pyruvate | cytosol | 1.1.1.38, 1.1.1.39 | sac:SACOL1749 | -
Pyruvate Formate Lyase | CoA + Pyruvate ⇌ Acetyl-CoA + Formate | cytosol | 2.3.1.54 | sau:SA0218 | -
Acetyl-CoA:propanoate CoA-transferase | Propionate + Acetyl-CoA ⇌ Acetate + Propionyl-CoA | cytosol | 2.8.3.1 | suv:SAVC_00915 | -
ATP:acetate adenylyltransferase | ATP + Acetate → Acetyl adenylate + PPi | cytosol | 6.2.1.1 | sae:NWMN_2506 or lok:Loa_02491 or sax:USA300HOU_1722 | -
Acetyl Adenylate:Coa Acetyltransferase | CoA + Acetyl adenylate ⇌ AMP + Acetyl-CoA + H+ | cytosol | 6.2.1.1 | sae:NWMN_2506 or lok:Loa_02491 or sax:USA300HOU_1722 | -
Pyruvate:oxygen 2-oxidoreductase (phosphorylating) | O2 + Phosphate + Pyruvate + H+ → Acetylphosphate + CO2 + H2O2 | cytosol | 1.2.3.3 | sac:SACOL2553 | -
Acylphosphatase | H2O + Acetylphosphate → Phosphate + Acetate + H+ | cytosol | 3.6.1.7 | sau:SA1236 | -
D-Lactaldehyde Dehydrogenase | D-Lactaldehyde + NAD ⇌ NADH + H+ + 2-Oxopropanal | cytosol | 1.1.1.21, 1.1.1.78, 1.1.1.79 | bpf:BpOF4_16080 | -
(S)-Malate:(acceptor) oxidoreductase | FAD + L-Malate ⇌ Oxaloacetate + FADH2 | cytosol | 1.1.5.4 | sac:SACOL2362 or sau:SA2400 | -